A KEGG organism pathway
Organism: Burkholderia sp. JP2-270 (Prokaryotes > Bacteria > Betaproteobacteria > Burkholderia)
Genes are placed on KEGG's reference pathway by orthology. The organism may not use every step.

Reaction sequence 1
(1) 3-Phospho-D-glycerate => 3-Phosphonooxypyruvate. 3-Phospho-D-glycerate + NAD+ <=> 3-Phosphonooxypyruvate + NADH + H+ (R01513, EC 1.1.1.95). Catalysed by D-3-phosphoglycerate dehydrogenase / 2-oxoglutarate reductase: DM992_04135.
(2) 3-Phosphonooxypyruvate => O-Phospho-L-serine. O-Phospho-L-serine + 2-Oxoglutarate <=> 3-Phosphonooxypyruvate + L-Glutamate (R04173, EC 2.6.1.52). Catalysed by phosphoserine aminotransferase: DM992_16400.
(3) O-Phospho-L-serine => L-Serine. O-Phospho-L-serine + H2O <=> L-Serine + Orthophosphate (R00582, EC 3.1.3.3). Catalysed by phosphoserine phosphatase: serB (DM992_11740).

Reaction sequence 2 (genes listed for only part of it)
(1) Glycine => L-Serine. 5,10-Methylenetetrahydrofolate + Glycine + H2O <=> Tetrahydrofolate + L-Serine (R00945, EC 2.1.2.1). Catalysed by glycine hydroxymethyltransferase: glyA (DM992_17595), glyA (DM992_23135), glyA (DM992_27790), glyA (DM992_35355).
(2) L-Serine => Hydroxypyruvate. Reaction R00588. No gene is listed for this step.
(3) Hydroxypyruvate => D-Glycerate. D-Glycerate + NAD+ <=> Hydroxypyruvate + NADH + H+ (R01388, EC 1.1.1.29). Catalysed by glycerate dehydrogenase: DM992_12625.
(4) D-Glycerate => 2-Phospho-D-glycerate. Reaction R08572. No gene is listed for this step.
(5) 2-Phospho-D-glycerate <=> Phosphoenolpyruvate. 2-Phospho-D-glycerate <=> Phosphoenolpyruvate + H2O (R00658, EC 4.2.1.11). Catalysed by enolase 1/2/3: DM992_09705.
(6) Phosphoenolpyruvate => Oxaloacetate. Orthophosphate + Oxaloacetate <=> H2O + Phosphoenolpyruvate + CO2 (R00345, EC 4.1.1.31). Catalysed by phosphoenolpyruvate carboxylase: DM992_07990.
(7) Oxaloacetate => (S)-Malate. (S)-Malate + NAD+ <=> Oxaloacetate + NADH + H+ (R00342, EC 1.1.1.37). Catalysed by malate dehydrogenase: DM992_30510.
(8) (S)-Malate => L-Malyl-CoA. Reaction R01256. No gene is listed for this step.
(9) L-Malyl-CoA => Glyoxylate. Reaction R00473. No gene is listed for this step.
(10) Glyoxylate => Glycine. Reaction R00588. No gene is listed for this step.

Reaction sequence 3 (genes listed for only part of it)
(1) Formaldehyde => Glycerone. Reaction R01440. No gene is listed for this step.
(2) Glycerone => Glycerone phosphate. ATP + Glycerone <=> ADP + Glycerone phosphate (R01011, EC 2.7.1.29). Catalysed by triose/dihydroxyacetone kinase / FAD-AMP lyase (cyclizing): DM992_35060.
(3) Glycerone phosphate <=> D-Fructose 1,6-bisphosphate. D-Fructose 1,6-bisphosphate <=> Glycerone phosphate + D-Glyceraldehyde 3-phosphate (R01068, EC 4.1.2.13). Catalysed by fructose-bisphosphate aldolase, class II: DM992_06840.
(4) D-Fructose 1,6-bisphosphate => D-Fructose 6-phosphate. D-Fructose 1,6-bisphosphate + H2O <=> D-Fructose 6-phosphate + Orthophosphate (R00762, EC 3.1.3.11). Catalysed by fructose-1,6-bisphosphatase I: DM992_16565.

Further reactions
Acetate <=> Acetyl phosphate. ATP + Acetate <=> ADP + Acetyl phosphate (R00315, EC 2.7.2.1). Catalysed by acetate kinase: DM992_21860.
Acetyl phosphate <=> Acetyl-CoA. Acetyl-CoA + Orthophosphate <=> CoA + Acetyl phosphate (R00230, EC 2.3.1.8). Catalysed by phosphate acetyltransferase: DM992_21865.
Acetate <=> Acetyl-CoA. ATP + Acetate + CoA <=> AMP + Diphosphate + Acetyl-CoA (R00235, EC 6.2.1.1). Catalysed by acetyl-CoA synthetase: acs (DM992_09150), DM992_14910, DM992_22475, acs (DM992_23395), DM992_35330, DM992_39785.
(2R)-3-Sulfolactate => 3-Sulfopyruvate. (2R)-3-Sulfolactate + NAD+ <=> 3-Sulfopyruvate + NADH + H+ (R07136, EC 1.1.1.37). Catalysed by malate dehydrogenase: DM992_30510.
D-Fructose 6-phosphate => D-Fructose 1,6-bisphosphate. ATP + D-Fructose 6-phosphate <=> ADP + D-Fructose 1,6-bisphosphate (R00756, EC 2.7.1.11). Catalysed by 6-phosphofructokinase 2: DM992_17795, DM992_35780.
L-Serine => 5,10-Methylenetetrahydromethanopterin. L-Serine + 5,6,7,8-Tetrahydromethanopterin <=> 5,10-Methylenetetrahydromethanopterin + Glycine + H2O (R09099, EC 2.1.2.1). Catalysed by glycine hydroxymethyltransferase: glyA.
2-Phospho-D-glycerate <=> 3-Phospho-D-glycerate (R01518, EC 5.4.2.11). Catalysed by 2,3-bisphosphoglycerate-dependent phosphoglycerate mutase: DM992_05585; 2,3-bisphosphoglycerate-dependent phosphoglycerate mutase: DM992_00575.
Formate => CO2. Formate + NAD+ <=> H+ + CO2 + NADH (R00519, EC 1.17.1.9). Catalysed by formate dehydrogenase major subunit: DM992_16460, fdnG (DM992_30810), DM992_20510; formate dehydrogenase iron-sulfur subunit: DM992_16455, DM992_20505, fdxH (DM992_30815); formate dehydrogenase subunit delta: DM992_16465; formate dehydrogenase subunit gamma: DM992_16450, DM992_30820.
Pyruvate => Phosphoenolpyruvate. ATP + Pyruvate + H2O <=> AMP + Phosphoenolpyruvate + Orthophosphate (R00199, EC 2.7.9.2). Catalysed by pyruvate, water dikinase: DM992_10360, DM992_20595.
Coenzyme F420 => Reduced coenzyme F420. Coenzyme F420 + Hydrogen <=> Reduced coenzyme F420 (R03025, EC 1.12.98.1). Catalysed by coenzyme F420 hydrogenase subunit beta: DM992_25460.
Methylamine => Formaldehyde. Methylamine + H2O + 2 Amicyanin <=> Formaldehyde + Ammonia + 2 Reduced amicyanin + 2 H+ (R00606, EC 1.4.9.1). Catalysed by methylamine dehydrogenase light chain: DM992_22970; methylamine dehydrogenase heavy chain: DM992_22985.
Formaldehyde => Formate. Formaldehyde + NAD+ + H2O <=> Formate + NADH + H+ (R00604, EC 1.2.1.46). Catalysed by glutathione-independent formaldehyde dehydrogenase: fdhA (DM992_23160).
S-(Hydroxymethyl)glutathione => S-Formylglutathione. S-(Hydroxymethyl)glutathione + NAD+ <=> S-Formylglutathione + NADH + H+ (R06983, EC 1.1.1.284). Catalysed by S-(hydroxymethyl)glutathione dehydrogenase / alcohol dehydrogenase: DM992_06950.
S-Formylglutathione => Formate. S-Formylglutathione + H2O <=> Formate + Glutathione (R00527, EC 3.1.2.12). Catalysed by S-formylglutathione hydrolase: fghA (DM992_06955).
Methylamine => N-Methyl-L-glutamate. Methylamine + L-Glutamate <=> Ammonia + N-Methyl-L-glutamate (R01586, EC 2.1.1.21). Catalysed by methylamine---glutamate N-methyltransferase subunit A: DM992_17860; methylamine---glutamate N-methyltransferase subunit B: DM992_17865; methylamine---glutamate N-methyltransferase subunit C: DM992_17870.

Compounds on the reference map, across all species
CO2; Pyruvate; Acetyl-CoA; Acetate; Oxaloacetate; Glycine; Glyoxylate; Formate; L-Serine; Formaldehyde; Phosphoenolpyruvate; L-Tyrosine; D-Fructose 6-phosphate; Tetrahydrofolate; Glycerone phosphate; D-Glyceraldehyde 3-phosphate; Methanol; 5,10-Methylenetetrahydrofolate; (S)-Malate; Hydroxypyruvate; Glycerone; 3-Phospho-D-glycerate; D-Ribulose 5-phosphate; Methylamine; Acetyl phosphate; D-Xylulose 5-phosphate; CO; D-Glycerate; 2-Oxoadipate; D-Fructose 1,6-bisphosphate; Tyramine; Dimethylamine; Trimethylamine; Sulfoacetaldehyde; 2-Phospho-D-glycerate; Methanofuran; Coenzyme F420; Formylmethanofuran; O-Phospho-L-serine; S-Formylglutathione; N-Methyl-L-glutamate; Reduced coenzyme F420; Trimethylamine N-oxide; 5,6,7,8-Tetrahydromethanopterin; 5-Formyl-5,6,7,8-tetrahydromethanopterin; Methane; 3-Phosphonooxypyruvate; Coenzyme M; 2-(Methylthio)ethanesulfonate; 5,10-Methenyltetrahydromethanopterin; L-Malyl-CoA; 5,10-Methylenetetrahydromethanopterin; 5-Methyl-5,6,7,8-tetrahydromethanopterin; Coenzyme B; 5-Amino-6-(1-D-ribitylamino)uracil; Coenzyme M 7-mercaptoheptanoylthreonine-phosphate heterodisulfide; 3-Sulfopyruvate; D-arabino-Hex-3-ulose 6-phosphate; (2R)-O-Phospho-3-sulfolactate; (2R)-3-Sulfolactate; S-(Hydroxymethyl)glutathione; (R)-(Homo)2-citrate; 2-Oxopimelate; 2-Oxosuberate; 7-Oxoheptanoic acid; 7-Mercaptoheptanoic acid; 7-Mercaptoheptanoylthreonine; (-)-threo-Iso(homo)2-citrate; (R)-(Homo)3-citrate; (-)-threo-Iso(homo)3-citrate; 5-Methyl-H4SPT; Tetrahydrosarcinapterin; Coenzyme F420-3; Coenzyme F420-1; Coenzyme F420-0; 7,8-Didemethyl-8-hydroxy-5-deazariboflavin; (2S)-Lactyl-2-diphospho-5'-guanosine; (2S)-2-Phospholactate; cis-(Homo)2-aconitate; cis-(Homo)3-aconitate; gamma-Glutamyltyramine; (5-Formylfuran-3-yl)methyl phosphate; [5-(Aminomethyl)furan-3-yl]methyl phosphate; [5-(Aminomethyl)furan-3-yl]methyl diphosphate; (4-{4-[2-(gamma-L-Glutamylamino)ethyl]phenoxymethyl}furan-2-yl)methanamine; 5-Amino-5-(4-hydroxybenzyl)-6-(D-ribitylimino)-5,6-dihydrouracil; Dehydro coenzyme F420-0; Enolpyruvoyl-2-diphospho-5'-guanosine

This pathway is Methane metabolism - Burkholderia sp. JP2-270.
KEGG pathway burk00680
Class: Metabolism > Energy metabolism

Methane is metabolized principally by methanotrophs and methanogens in the global carbon cycle. Methanotrophs consume methane as the only source of carbon, while methanogens produce methane as a metabolic byproduct. Methylotrophs, which are microorganisms that can obtain energy for growth by oxidizing one-carbon compounds, such as methanol and methane, are situated between methanotrophs and methanogens. Methanogens can obtain energy for growth by converting a limited number of substrates to methane under anaerobic conditions. Three types of methanogenic pathways are known: CO2 to methane, methanol to methane, and acetate to methane. Methanogens use 2-mercaptoethanesulfonate (CoM; coenzyme M) as the terminal methyl carrier in methanogenesis and have four enzymes for CoM biosynthesis. Coenzyme B-Coenzyme M heterodisulfide reductase (Hdr), requiring for the final reaction steps of methanogenic pathway, is divided into two types: cytoplasmic HdrABC in most methanogens and membrane-bound HdrED in Methanosarcina species. In methanotrophs and methyltrophs methane is oxidized to form formaldehyde, which is at the diverging point for further oxidation to CO2 for energy source and assimilation for biosynthesis. There are three pathways that convert formaldehyde to C2 or C3 compounds: serine pathway, ribulose monophosphate pathway, and xylulose monophosphate pathway. The first two pathways are found in prokaryotes and the third is found in yeast. As a special case of methylotrophs, various amines can be used as carbon sources in trimethylamine metabolism.

Modules complete in this genome
Serine biosynthesis, glycerate-3P => serine (M00020)

Related pathways
Glycolysis / Gluconeogenesis; Pentose phosphate pathway; Glycine, serine and threonine metabolism; Lysine biosynthesis; Glyoxylate and dicarboxylate metabolism; Other carbon fixation pathways; Riboflavin metabolism; Folate biosynthesis; Nitrogen metabolism; Sulfur metabolism
